Butanoate metabolism in an organism or community that the file does not name
Subsystem of JX_bin_9_pep (JianfengLiu1/Biohydrogen_GEMs_iMeta), a genome-scale metabolic model of an organism or community that the file does not name. It holds 6 reactions and 4 genes.
The model file names no subsystems; reactions are grouped by the subsystem or pathway that their identifiers have in BiGG, VMH, KEGG or MetaCyc, so a group may be only a fragment of its pathway.

- Acetaldehyde + Acetyl-CoA + H+ + NADH <=> S-acetoin + CoA + NAD+ in the cytosol. AAAN, encoded by JX_bin_9_GM000838.
- CO2 + H2O <=> H+ + Bicarbonate in the cytosol. HCO3 equilibration reaction (EC 4.2.1.1), encoded by JX_bin_9_GM000699 (can also be spontaneous). Rhea 10748, 10749; KEGG R00132, R10092; MetaNetX MNXR100482.
- Crotonoyl-CoA + H+ + NADPH => Butanoyl-CoA + NADP+ in the cytosol. T2ECR, encoded by JX_bin_9_GM001323.
- R Acetoin + NAD+ => Diacetyl + H+ + NADH in the cytosol. Acetoin dehydrogenase (EC 1.1.1.303), no gene assigned. Rhea 22900, 22901; KEGG R02855; MetaNetX MNXR95419.
- Diacetyl + NADH + H+ => R Acetoin + NAD+ in the cytosol. ACTD_1, encoded by JX_bin_9_GM000620.
- Diacetyl + NADH + H+ => S-acetoin + NAD+ in the cytosol. SAOR, encoded by JX_bin_9_GM000620.

Genes: JX_bin_9_GM000838, JX_bin_9_GM000620, JX_bin_9_GM000699, JX_bin_9_GM001323